Glycerolipid metabolism in an organism or community that the file does not name
Subsystem of SRR9222407.asm1 (Gibbons-Lab/2021_microbiome_course_data), a genome-scale metabolic model of an organism or community that the file does not name. It holds 3 reactions and 8 genes.
The model file names no subsystems; reactions are grouped by the subsystem or pathway that their identifiers have in BiGG, VMH, KEGG or MetaCyc, so a group may be only a fragment of its pathway.

reaction | equation | compartment | EC | gene rule | PMID
Alcohol dehydrogenase  glycerol  NADP | D-Glyceraldehyde + H+ + NADPH ⇌ Glycerol + NADP+ | cytosol | 1.1.1.2, 1.1.1.21, 1.1.1.372, 1.1.1.72 | k141_1380_1 or k141_21_20 or k141_239_3 or k141_89_5 | -
Dihydroxyacetone kinase | ATP + Dihydroxyacetone → ADP + Dihydroxyacetone phosphate + H+ | cytosol | 2.7.1.29 | k141_3043_9 or k141_911_3 | -
D-Glyceraldehyde dehydrogenase | D-Glyceraldehyde + H2O + NAD+ → (R)-Glycerate + 2 H+ + NADH | cytosol | 1.2.1.3 | k141_1652_7 or k141_637_6 | -

Genes: k141_1380_1, k141_21_20, k141_239_3, k141_89_5, k141_3043_9, k141_911_3, k141_1652_7, k141_637_6